59750.5 (emmamglass/ProbioticsAndWomensHealth): Phenylpropanoid biosynthesis
Organism: Mycolicibacterium wolinskyi
4 reactions and 9 genes.
The model file names no subsystems; reactions are grouped by the subsystem or pathway that their identifiers have in BiGG, VMH, KEGG or MetaCyc, so a group may be only a fragment of its pathway.
Gene identifiers with a prefix, such as mhd:Marky_1547, appear to be sequence matches in KEGG and can belong to other species.

1. S-Adenosyl-L-Methionine:Caffeoyl-Coa 3-O-Methyltransferase, EC 2.1.1.104
   5-Hydroxyferuloyl-CoA + S-Adenosyl-L-methionine <-> Sinapoyl-CoA + S-Adenosyl-homocysteine + H+  (cytosol)
   Genes: mhd:Marky_1547 or opr:Ocepr_0065 or rrs:RoseRS_2965

2. Beta-D-Glucosyl-2-Coumarinate Glucohydrolase, EC 3.2.1.21
   beta-D-Glucosyl-2-coumarinate + H2O <-> 2-Coumarinate + beta-D-Glucose  (cytosol)
   Genes: now:GBF35_11770 or mfol:DXT68_14260 or lxy:O159_27230 or mdx:BTO20_22825 or noa:BKM31_32915

3. phenylacrylic acid decarboxylase, EC 4.1.1.-
   4-Coumarate + H+ -> 4-Vinylphenol + CO2  (cytosol)
   Genes: eba:p2A113

4. rxn02415, EC 4.1.1.-
   Caffeate + H+ -> 3,4-Dihydroxystyrene + CO2  (cytosol)
   Genes: eba:p2A113

Genes: mhd:Marky_1547, opr:Ocepr_0065, rrs:RoseRS_2965, now:GBF35_11770, mfol:DXT68_14260, lxy:O159_27230, mdx:BTO20_22825, noa:BKM31_32915, eba:p2A113